One subsystem of Path2Models BMID000000140979, a genome-scale metabolic model of Salmonella pullorum (strain RKS5078 / SGSC2294): 15 reactions and 35 genes.
The model assigns no subsystems; reactions are grouped by the KEGG pathway of their KEGG reaction, so a group may be only a fragment of its pathway. Arrows are two-way because the pipeline did not curate directions.

1. L-ribulose-5-phosphate 4-epimerase, EC 5.1.3.4
   D-xylulose 5-phosphate(2-) <-> L-ribulose 5-phosphate(2-)  (intracellular)
   Genes: SPUL_0106 or SPUL_3888 or SPUL_4378 or MetaCyc_GH9O_127_MONOMER or MetaCyc_GH9O_4557_MONOMER or MetaCyc_GH9O_5511_MONOMER

2. L-ribulose-5-phosphate 3-epimerase, EC 5.-.-.-, 5.1.3.1, 5.1.3.22
   L-xylulose 5-phosphate(2-) <-> L-ribulose 5-phosphate(2-)  (intracellular)
   Genes: SPUL_3889 or SPUL_4377 or MetaCyc_GH9O_4556_MONOMER or MetaCyc_GH9O_5510_MONOMER

3. 3-Dehydro-L-gulonate:NADP+ 2-oxidoreductase, EC 1.1.1.130
   H(+) + NADPH + 2,3-diketogulonate <-> NADP(+) + 3-dehydro-L-gulonate  (intracellular)
   Genes: SPUL_3897

4. ATP:3-dehydro-L-gulonate 6-phosphotransferase, EC 2.7.1.53
   H(+) + 3-dehydro-L-gulonate 6-phosphate + ADP <-> ATP + 3-dehydro-L-gulonate  (intracellular)
   Genes: SPUL_3891 or MetaCyc_GH9O_4554_MONOMER

5. 3-Dehydro-L-gulonate:NAD+ 2-oxidoreductase, EC 1.1.1.130
   H(+) + NADH(2-) + 2,3-diketogulonate <-> 3-dehydro-L-gulonate + NAD(+)  (intracellular)
   Genes: SPUL_3897 or MetaCyc_GH9O_4548_MONOMER

6. UDP-glucose:NAD+ 6-oxidoreductase, EC 1.1.1.22
   H2O + UDP-D-glucose(2-) + 2 NAD(+) <-> 3 H(+) + 2 NADH(2-) + UDP-alpha-D-glucuronate(3-)  (intracellular)
   Genes: SPUL_0818

7. R07671, EC 2.7.1.69
   ascorbate + Protein N(pi)-phospho-L-histidine <-> Protein histidine + L-ascorbate-6-phosphate  (intracellular)
   Genes: SPUL_0194 or SPUL_0543 or SPUL_0544 or SPUL_2083 or SPUL_2084 or SPUL_4373 or SPUL_4374 or SPUL_4375

8. R07677, EC 3.1.1.-
   H2O + L-ascorbate-6-phosphate <-> H(+) + 3-dehydro-L-gulonate 6-phosphate  (intracellular)
   Genes: SPUL_4372 or MetaCyc_GH9O_5505_MONOMER

9. 3-dehydro-L-gulonate-6-phosphate carboxy-lyase, EC 4.1.1.85
   H(+) + 3-dehydro-L-gulonate 6-phosphate <-> L-xylulose 5-phosphate(2-) + CO(2)  (intracellular)
   Genes: SPUL_3890 or SPUL_4376 or MetaCyc_GH9O_4555_MONOMER or MetaCyc_GH9O_5509_MONOMER

10. R03277, EC 4.1.2.20
   pyruvate + 2-hydroxy-3-oxopropanoate <-> 2-dehydro-3-deoxy-D-glucarate(2-)  (intracellular)
   Genes: SPUL_3262

11. D-glucarate hydro-lyase, EC 4.2.1.40
   H2O + 2-dehydro-3-deoxy-D-glucarate(2-) <-> D-glucarate  (intracellular)
   Genes: SPUL_2968

12. D-Glucarate hydro-lyase, EC 4.2.1.40
   H2O + 5-dehydro-4-deoxy-D-glucarate(2-) <-> D-glucarate  (intracellular)
   Genes: SPUL_2968 or MetaCyc_GH9O_3672_MONOMER

13. 5-Dehydro-4-deoxy-D-glucarate tartronate-semialdehyde-lyase, EC 4.1.2.20
   pyruvate + 2-hydroxy-3-oxopropanoate <-> 5-dehydro-4-deoxy-D-glucarate(2-)  (intracellular)
   Genes: SPUL_3262 or MetaCyc_GH9O_4045_MONOMER

14. galactarate hydro-lyase (5-dehydro-4-deoxy-D-glucarate-forming), EC 4.2.1.42
   H2O + 5-dehydro-4-deoxy-D-glucarate(2-) <-> D-galactarate  (intracellular)
   Genes: SPUL_3264 or MetaCyc_GH9O_4049_MONOMER

15. R07674, EC 3.1.3.-
   H2O + L-galactose 1-phosphate(2-) <-> L-galactopyranose + phosphate  (intracellular)

Genes: SPUL_3890, SPUL_4376, MetaCyc_GH9O_4555_MONOMER, MetaCyc_GH9O_5509_MONOMER, SPUL_3891, MetaCyc_GH9O_4554_MONOMER, SPUL_0106, SPUL_3888, SPUL_4378, MetaCyc_GH9O_127_MONOMER, MetaCyc_GH9O_4557_MONOMER, MetaCyc_GH9O_5511_MONOMER, SPUL_3889, SPUL_4377, MetaCyc_GH9O_4556_MONOMER, MetaCyc_GH9O_5510_MONOMER, SPUL_0818, SPUL_3897, MetaCyc_GH9O_4548_MONOMER, SPUL_0194, SPUL_0543, SPUL_0544, SPUL_2083, SPUL_2084, SPUL_4373, SPUL_4374, SPUL_4375, SPUL_4372, MetaCyc_GH9O_5505_MONOMER, SPUL_3262, SPUL_2968, MetaCyc_GH9O_3672_MONOMER, MetaCyc_GH9O_4045_MONOMER, SPUL_3264, MetaCyc_GH9O_4049_MONOMER

Subsystem: Ascorbate and aldarate metabolism